Nucleotide interconversion in Desulfovibrio sp 6 1 46AFAA
Subsystem of AGORA2 Desulfovibrio sp 6 1 46AFAA, a genome-scale metabolic model of Desulfovibrio sp 6 1 46AFAA, version 2.01. It holds 42 reactions and 20 genes.

reaction | equation | compartment | EC | gene rule | PMID
Adenylate Kinase | AMP + ATP <-> 2 ADP | cytosol | 2.7.4.3 | HMPREF1022_RS13455 | -
adenylate kinase (Inorganic triphosphate) | AMP + triphosphate(5-) <-> ADP + Diphosphate | cytosol | 2.7.4.3 | HMPREF1022_RS13455 | -
Adenylate Cyclase | ATP -> 3,5-cyclic AMP(1-) + Diphosphate | cytosol | 4.6.1.1 | (HMPREF1022_RS04725 or HMPREF1022_RS02400) or (HMPREF1022_RS02400 or HMPREF1022_RS04725) | -
Adenylyl-Sulfate Kinase | 5-adenylyl sulfate(2-) + ATP -> ADP + proton + Phosphoadenosine phosphosulfate | cytosol | 2.7.1.25 | HMPREF1022_RS11395 | -
Adenylosuccinate Synthase | L-aspartate + GTP + IMP -> N6-(1,2-Dicarboxyethyl)-AMP + GDP + 2 proton + hydrogenphosphate | cytosol | 6.3.4.4 | HMPREF1022_RS10850 | -
3, 5-Bisphosphate Nucleotidase | Water + adenosine 3,5-bismonophosphate(4-) -> AMP + hydrogenphosphate | cytosol | 3.1.3.7, 3.1.3.97 | - | -
Cytidylate Kinase (CMP) | ATP + CMP <-> ADP + CDP | cytosol | 2.7.4.14, 2.7.4.25 | HMPREF1022_RS09525 | -
Nucleoside-Diphosphate Kinase (ATP:CDP) | ATP + CDP <-> ADP + CTP | cytosol | 2.7.4.6 | HMPREF1022_RS15220 | -
ribonucleoside-triphosphate reductase (CTP) | CTP + Reduced thioredoxin -> dCTP + Water + Oxidized thioredoxin | cytosol | 1.17.4.2 | HMPREF1022_RS06075 or HMPREF1022_RS16160 | -
Nucleoside-Diphosphate Kinase (ATP:dCDP) | ATP + dCDP <-> ADP + dCTP | cytosol | 2.7.4.6 | HMPREF1022_RS15220 | -
Cytidylate Kinase (dCMP) | ATP + dCMP <-> ADP + dCDP | cytosol | 2.7.4.13, 2.7.4.14, 2.7.4.25 | HMPREF1022_RS09525 | -
Deoxyguanylate Kinase (dGMP:ATP) | ATP + dGMP <-> ADP + dGDP | cytosol | 2.7.4.12, 2.7.4.13, 2.7.4.8 | HMPREF1022_RS03040 | -
Nucleoside-Diphosphate Kinase (ATP:dGDP) | ATP + dGDP <-> ADP + dGTP | cytosol | 2.7.4.6 | HMPREF1022_RS15220 | -
DTMP Kinase | ATP + dTMP -> ADP + dTDP | cytosol | 2.7.4.12, 2.7.4.13, 2.7.4.9 | HMPREF1022_RS11445 | -
Nucleoside-Diphosphate Kinase (ATP:dTDP) | ATP + dTDP <-> ADP + dTTP | cytosol | 2.7.4.6 | HMPREF1022_RS15220 | -
Deoxyuridine Phosphorylase | Deoxyuridine + hydrogenphosphate <-> 2-Deoxy-D-ribose 1-phosphate + uracil | cytosol | 2.4.2.1, 2.4.2.2, 2.4.2.3, 2.4.2.4 | HMPREF1022_RS09810 | -
IMP Dehydrogenase | Water + IMP + Nicotinamide adenine dinucleotide -> proton + Nicotinamide adenine dinucleotide - reduced + Xanthosine 5-phosphate | cytosol | 1.1.1.205 | HMPREF1022_RS04235 | -
GMP Synthase | ATP + L-glutamine + Water + Xanthosine 5-phosphate -> AMP + L-glutamate + GMP + 2 proton + Diphosphate | cytosol | 6.3.5.2 | HMPREF1022_RS12985 | -
Guanylate Kinase (GMP:ATP) | ATP + GMP <-> ADP + GDP | cytosol | 2.7.4.8 | HMPREF1022_RS03040 | -
guanylate kinase (GMPdATP) | dATP + GMP <-> dADP + GDP | cytosol | 2.7.4.8 | HMPREF1022_RS03040 | -
Nucleoside-Diphosphate Kinase (ATP:dADP) | ATP + dADP <-> ADP + dATP | cytosol | 2.7.4.6 | HMPREF1022_RS15220 | -
ATP:AMP Phosphotransferase Ec:2.7.4.11 | ATP + dAMP(2-) <-> ADP + dADP | cytosol | 2.7.4.11 | HMPREF1022_RS13455 | -
5-Nucleotidase (GMP) | GMP + Water -> Guanosine + hydrogenphosphate | cytosol | 3.1.3.5 | HMPREF1022_RS02220 | -
5-Nucleotidase (XMP) | Water + Xanthosine 5-phosphate -> hydrogenphosphate + xanthosine | cytosol | 3.1.3.5 | HMPREF1022_RS02220 | -
Purine-Nucleoside Phosphorylase (Xanthosine) | hydrogenphosphate + xanthosine <-> alpha-D-Ribose 1-phosphate + Xanthine | cytosol | 2.4.2.-, 2.4.2.1 | HMPREF1022_RS09810 | -
Purine-Nucleoside Phosphorylase (Adenosine) | Adenosine + hydrogenphosphate <-> Adenine + alpha-D-Ribose 1-phosphate | cytosol | 2.4.2.1 | HMPREF1022_RS09810 | -
adenine deaminase | Adenine + Water + proton -> Hypoxanthine + Ammonium | cytosol | 3.5.4.2 | HMPREF1022_RS06320 | -
hypoxanthine dehydrogenase | Water + Hypoxanthine + Nicotinamide adenine dinucleotide -> proton + Nicotinamide adenine dinucleotide - reduced + Xanthine | cytosol | 1.17.1.4 | (HMPREF1022_RS08300 or HMPREF1022_RS03435) or HMPREF1022_RS03435 | -
Nucleoside-Diphosphate Kinase (ATP:GDP) | ATP + GDP <-> ADP + GTP | cytosol | 2.7.4.6 | HMPREF1022_RS15220 | -
Nucleoside-Diphosphate Kinase (ATP:UDP) | ATP + UDP <-> ADP + UTP | cytosol | 2.7.4.6 | HMPREF1022_RS15220 | -
CTP Synthase (NH3) | ATP + Ammonium + UTP -> ADP + CTP + 2 proton + hydrogenphosphate | cytosol | 6.3.4.2 | HMPREF1022_RS01935 | -
ribonucleoside-triphosphate reductase (UTP) | Reduced thioredoxin + UTP -> dUTP + Water + Oxidized thioredoxin | cytosol | 1.17.4.2 | HMPREF1022_RS06075 or HMPREF1022_RS16160 | -
Nucleoside-Diphosphate Kinase (ATP:dUDP) | ATP + dUDP <-> ADP + dUTP | cytosol | 2.7.4.6 | HMPREF1022_RS15220 | -
5-Nucleotidase (dAMP) | dAMP(2-) + Water -> 2-deoxyadenosine + hydrogenphosphate | cytosol | 3.1.3.5, 3.1.3.89 | HMPREF1022_RS02220 | -
5-Nucleotidase (AMP) | AMP + Water -> Adenosine + hydrogenphosphate | cytosol | 3.1.3.5 | HMPREF1022_RS02220 | -
5-Nucleotidase (dGMP) | dGMP + Water -> Deoxyguanosine + hydrogenphosphate | cytosol | 3.1.3.5, 3.1.3.89 | HMPREF1022_RS02220 | -
guanosine-3,5-bis(diphosphate) 3-diphosphatase | Water + Guanosine 3,5-bis(diphosphate) -> GDP + Diphosphate | cytosol | 3.1.7.2 | HMPREF1022_RS05560 | -
ribonucleoside-triphosphate reductase (ATP) | ATP + Reduced thioredoxin -> dATP + Water + Oxidized thioredoxin | cytosol | 1.17.4.2 | HMPREF1022_RS16160 or HMPREF1022_RS06075 | -
ribonucleoside-triphosphate reductase (GTP) | GTP + Reduced thioredoxin -> dGTP + Water + Oxidized thioredoxin | cytosol | 1.17.4.2 | HMPREF1022_RS16160 or HMPREF1022_RS06075 | -
UMP Kinase | ATP + UMP <-> ADP + UDP | cytosol | 2.7.4.14, 2.7.4.22, 2.7.4.4 | - | -
ITPcytidine 5-phosphotransferase | Cytidine + ITP(3-) -> CMP + proton + IDP(3-) | cytosol | 2.7.4.14 | HMPREF1022_RS09525 | -
Nucleoside-Diphosphate Kinase (ATP:IDP) | ATP + IDP(3-) <-> ADP + ITP(3-) | cytosol | 2.7.4.6 | HMPREF1022_RS15220 | -

Genes: HMPREF1022_RS06320, HMPREF1022_RS13455, HMPREF1022_RS04725, HMPREF1022_RS02400, HMPREF1022_RS11395, HMPREF1022_RS10850, HMPREF1022_RS01935, HMPREF1022_RS09525, HMPREF1022_RS03040, HMPREF1022_RS11445, HMPREF1022_RS09810, HMPREF1022_RS12985, HMPREF1022_RS08300, HMPREF1022_RS03435, HMPREF1022_RS04235, HMPREF1022_RS15220, HMPREF1022_RS02220, HMPREF1022_RS05560, HMPREF1022_RS16160, HMPREF1022_RS06075